Pathway: Nitrogen cycle - Salinibacterium sp. dk2585
KEGG pathway sald01310
Organism: Salinibacterium sp. dk2585 (Prokaryotes > Bacteria > Actinomycetota > Salinibacterium)
The steps and any description are KEGG's general ones. This genome's genes are matched to them by orthology.
Class: Pathway map

This map is essentially the same as map00910 Nitrogen metabolism, but an emphasis here is how chemical compounds are transformed as a biogeochemical cycle and how different microorganisms are involved in specific transformation processes represented by KEGG module M numbers. They include: nitrogen fixation of converting atmospheric nitrogen to ammonia by diazotrophs, such as Rhizobium and Klebsiella, nitrification or oxidation of ammonia to nitrite and nitrate by denitrifying bacteria, such as Nitrosospira, denitrification or reduction of nitrate ultimately to molecular nitrogen by denitrifying bacteria, such as Pseudomonas, dissimilatory nitrate reduction from nitrate to ammonia by many bacteria including Enterobacteria, and annamox or anaerobic ammonium oxidation for conversion of nitrite and ammonium ion directly to molecular nitrogen by certain Planctomycetota. In the nitrogen cycle, eukaryotes are involved only in the energy-consuming assimilatory nitrate reduction. More details of organism groups responsible for each transformation step can be viewed from Taxonomy mapping.

Reactions:
* Nitrite => Ammonia. Ammonia + 3 NAD+ + 2 H2O <=> Nitrite + 3 NADH + 3 H+ (R00787, EC 1.7.1.15). Catalysed by nitrite reductase (NADH) large subunit: nirB (FVA74_08510); nitrite reductase (NADH) small subunit: nirD (FVA74_08505).
